Metabolic pathways - Argiope bruennichi (wasp spider) (part 10 of 10)
KEGG pathway abru01100
Organism: Argiope bruennichi (wasp spider) (Eukaryotes > Animals > other Arthropods > Chelicerates)
The steps and any description are KEGG's general ones. This genome's genes are matched to them by orthology.

## Further reactions
  O-1-Alk-1-enyl-2-acyl-sn-glycero-3-phosphoethanolamine <=> 1-Alkenyl-2-acylglycerol. O-1-Alk-1-enyl-2-acyl-sn-glycero-3-phosphoethanolamine + CMP <=> 1-Alkenyl-2-acylglycerol + CDP-ethanolamine (R07384, EC 2.7.8.1). Catalysed by ethanolaminephosphotransferase: 129958560; choline/ethanolamine phosphotransferase: 129971362, 129971619, 129981054.
  O-1-Alk-1-enyl-2-acyl-sn-glycero-3-phosphoethanolamine <=> 2-Acyl-1-(1-alkenyl)-sn-glycero-3-phosphate. O-1-Alk-1-enyl-2-acyl-sn-glycero-3-phosphoethanolamine + H2O <=> 2-Acyl-1-(1-alkenyl)-sn-glycero-3-phosphate + Ethanolamine (R07385, EC 3.1.4.4). Catalysed by phospholipase D1/2: 129968222, Pld; phospholipase D3/4: 129981142.
  Phosphatidylinositol-3,4,5-trisphosphate <=> 1-Phosphatidyl-D-myo-inositol 4,5-bisphosphate. Phosphatidylinositol-3,4,5-trisphosphate + H2O <=> 1-Phosphatidyl-D-myo-inositol 4,5-bisphosphate + Orthophosphate (R04513, EC 3.1.3.67). Catalysed by phosphatidylinositol-3,4,5-trisphosphate 3-phosphatase and dual-specificity protein phosphatase PTEN: 129980973.
  Phosphatidylinositol-3,4,5-trisphosphate <=> 1-Phosphatidyl-D-myo-inositol 4,5-bisphosphate. ATP + 1-Phosphatidyl-D-myo-inositol 4,5-bisphosphate <=> ADP + Phosphatidylinositol-3,4,5-trisphosphate (R04545, EC 2.7.1.153). Catalysed by phosphatidylinositol-4,5-bisphosphate 3-kinase catalytic subunit alpha/beta/delta: 129969244, Pi3K92E (129983781).
  D-Galactosyl-N-acetyl-D-galactosaminyl-(N-acetylneuraminyl)-D-galactosyl-D-glucosylceramide <=> N-Acetyl-D-galactosaminyl-(N-acetylneuraminyl)-D-galactosyl-D-glucosylceramide. D-Galactosyl-N-acetyl-D-galactosaminyl-(N-acetylneuraminyl)-D-galactosyl-D-glucosylceramide + H2O <=> N-Acetyl-D-galactosaminyl-(N-acetylneuraminyl)-D-galactosyl-D-glucosylceramide + D-Galactose (R04633, EC 3.2.1.23). Catalysed by beta-galactosidase: 129974888, 129974890, 129974891, 129974892.
  N-Acetyl-D-galactosaminyl-(N-acetylneuraminyl)-D-galactosyl-D-glucosylceramide <=> GM3. N-Acetyl-D-galactosaminyl-(N-acetylneuraminyl)-D-galactosyl-D-glucosylceramide + H2O <=> GM3 + N-Acetyl-D-galactosamine (R04586, EC 3.2.1.52). Catalysed by hexosaminidase: 129966958, 129974924.
  5-Hydroxyindoleacetaldehyde <=> 5-Hydroxyindoleacetate. 5-Hydroxyindoleacetaldehyde + NAD+ + H2O <=> 5-Hydroxyindoleacetate + H+ + NADH (R04903, EC 1.2.1.3). Catalysed by aldehyde dehydrogenase (NAD+): 129963712, 129964992, 129966167; aldehyde dehydrogenase family 9 member A1: 129981061; aldehyde dehydrogenase family 7 member A1: Aldh7A1.
  5-Hydroxykynurenamine <=> 4,6-Dihydroxyquinoline. 5-Hydroxykynurenamine + H2O + Oxygen <=> 4,6-Dihydroxyquinoline + Ammonia + Hydrogen peroxide + H2O (R04908, EC 1.4.3.4). Catalysed by monoamine oxidase: 129958194, 129958196, 129958995, 129959088, 129959089, 129975651.
  5-Hydroxykynurenamine <=> 5-Hydroxykynurenine. 5-Hydroxykynurenamine + CO2 <=> 5-Hydroxykynurenine (R04909, EC 4.1.1.28). Catalysed by aromatic-L-amino-acid/L-tryptophan decarboxylase: 129981278.
  Se-Methyl-L-selenocysteine <=> Methaneselenol. Se-Methyl-L-selenocysteine + H2O <=> Pyruvate + Ammonia + Methaneselenol (R09366, EC 4.4.1.1, 4.4.1.13). Catalysed by kynurenine---oxoglutarate transaminase / cysteine-S-conjugate beta-lyase / glutamine---phenylpyruvate transaminase: Kyat; cystathionine gamma-lyase: 129972113, 129972753.
  L-Selenocystathionine <=> Selenohomocysteine. L-Selenocystathionine + H2O <=> Selenohomocysteine + Ammonia + Pyruvate (R04941, EC 4.4.1.13). Catalysed by kynurenine---oxoglutarate transaminase / cysteine-S-conjugate beta-lyase / glutamine---phenylpyruvate transaminase: Kyat.
  L-Selenomethionine <=> Methaneselenol. L-Selenomethionine + H2O <=> Methaneselenol + Ammonia + 2-Oxobutanoate (R04770, EC 4.4.1.1). Catalysed by cystathionine gamma-lyase: 129972113, 129972753.
  L-Selenomethionine <=> Selenomethionyl-tRNA(Met). ATP + L-Selenomethionine + tRNA(Met) <=> AMP + Diphosphate + Selenomethionyl-tRNA(Met) (R04773, EC 6.1.1.10). Catalysed by methionyl-tRNA synthetase: MetRS-m (129960602), MetRS (129975648).
  D-Urobilinogen <=> Bilirubin beta-diglucuronide. Bilirubin beta-diglucuronide + 2 H2O + 3 Reduced acceptor <=> D-Urobilinogen + 2 D-Glucuronate + 3 Acceptor (R04979, EC 3.2.1.31). Catalysed by beta-glucuronidase: 129960213.
  GA1 <=> GA2. GA1 + H2O <=> GA2 + D-Galactose (R05112, EC 3.2.1.23). Catalysed by beta-galactosidase: 129974888, 129974890, 129974891, 129974892.
  GA2 <=> Lactosylceramide. GA2 + H2O <=> Lactosylceramide + N-Acetyl-D-galactosamine (R03492, EC 3.2.1.52). Catalysed by hexosaminidase: 129966958, 129974924.
  trans-3-Chloroacrylic acid <=> trans-3-Chloroallyl aldehyde. trans-3-Chloroallyl aldehyde + H2O <=> trans-3-Chloroacrylic acid + 2 H+ (R05237, EC 1.2.1.3). Catalysed by aldehyde dehydrogenase (NAD+): 129963712, 129964992, 129966167.
  trans-3-Chloroallyl aldehyde <=> trans-3-Chloro-2-propene-1-ol. trans-3-Chloro-2-propene-1-ol + NAD+ <=> trans-3-Chloroallyl aldehyde + NADH + H+ (R05233, EC 1.1.1.1). Catalysed by S-(hydroxymethyl)glutathione dehydrogenase / alcohol dehydrogenase: 129960844, 129971791, 129972558, Fdh.
  cis-3-Chloroacrylic acid <=> cis-3-Chloroallyl aldehyde. cis-3-Chloroallyl aldehyde + H2O <=> cis-3-Chloroacrylic acid + 2 H+ (R05238, EC 1.2.1.3). Catalysed by aldehyde dehydrogenase (NAD+): 129963712, 129964992, 129966167.
  cis-3-Chloroallyl aldehyde <=> cis-3-Chloro-2-propene-1-ol. cis-3-Chloro-2-propene-1-ol + NAD+ <=> cis-3-Chloroallyl aldehyde + NADH + H+ (R05234, EC 1.1.1.1). Catalysed by S-(hydroxymethyl)glutathione dehydrogenase / alcohol dehydrogenase: 129960844, 129971791, 129972558, Fdh.
  Chloroacetic acid <=> Chloroacetaldehyde. Chloroacetaldehyde + NAD+ + H2O <=> Chloroacetic acid + NADH + H+ (R05286, EC 1.2.1.3). Catalysed by aldehyde dehydrogenase (NAD+): 129963712, 129964992, 129966167.
  Reduced riboflavin <=> Riboflavin. Reduced riboflavin + NADP+ <=> Riboflavin + NADPH + H+ (R05707, EC 1.5.1.30). Catalysed by biliverdin reductase / flavin reductase: 129957424.
  1-Phosphatidyl-1D-myo-inositol 3,5-bisphosphate <=> 1-Phosphatidyl-1D-myo-inositol 3-phosphate. ATP + 1-Phosphatidyl-1D-myo-inositol 3-phosphate <=> ADP + 1-Phosphatidyl-1D-myo-inositol 3,5-bisphosphate (R05802, EC 2.7.1.150). Catalysed by 1-phosphatidylinositol-3-phosphate 5-kinase: fab1 (129956499).
  Forssman antigen <=> Globoside. H2O + Forssman antigen <=> N-Acetyl-D-galactosamine + Globoside (R05966, EC 3.2.1.49). Catalysed by alpha-N-acetylgalactosaminidase: 129958128, 129960516, 129961831.
  Globo-H <=> Galactosylgloboside. GDP-L-fucose + Galactosylgloboside <=> GDP + Globo-H (R05968, EC 2.4.1.69). Catalysed by galactoside 2-L-fucosyltransferase 1/2: 129976331, 129976523.
  L-Allothreonine <=> Glycine. L-Allothreonine <=> Glycine + Acetaldehyde (R06171, EC 4.1.2.48). Catalysed by threonine aldolase: 129966435, 129966611.
  Gal-TypeIIA glycolipid <=> Type IIIH glycolipid. GDP-L-fucose + Gal-TypeIIA glycolipid <=> GDP + Type IIIH glycolipid (R06031, EC 2.4.1.69). Catalysed by galactoside 2-L-fucosyltransferase 1/2: 129976331, 129976523.
  20-HETE <=> Arachidonate. Arachidonate + [Reduced NADPH---hemoprotein reductase] + Oxygen <=> 20-HETE + [Oxidized NADPH---hemoprotein reductase] + H2O (R07041, EC 1.14.14.80). Catalysed by long-chain fatty acid omega-monooxygenase: 129971735.
  11H-14,15-EETA <=> 15(S)-HPETE. 15(S)-HPETE <=> 11H-14,15-EETA (R07043, EC 1.14.14.1). Catalysed by cytochrome P450 family 2 subfamily J: 129957692, 129964081, 129964121, 129968576, 129968577, 129972410, 129972618, 129973475, 129973840, 129980922.
  15(S)-HPETE <=> (15S)-15-Hydroxy-5,8,11-cis-13-trans-eicosatetraenoate. 2 Glutathione + 15(S)-HPETE <=> Glutathione disulfide + (15S)-15-Hydroxy-5,8,11-cis-13-trans-eicosatetraenoate + H2O (R07035, EC 1.11.1.12). Catalysed by phospholipid-hydroperoxide glutathione peroxidase: 129963237.
  15(S)-HPETE <=> 15H-11,12-EETA (R07042, EC 1.14.14.1). Catalysed by cytochrome P450 family 2 subfamily J: 129957692, 129964081, 129964121, 129968576, 129968577, 129972410, 129972618, 129973475, 129973840, 129980922.
  15H-11,12-EETA <=> 11,12,15-THETA. 15H-11,12-EETA + H2O <=> 11,12,15-THETA (R07044, EC 1.14.14.1). Catalysed by cytochrome P450 family 2 subfamily J: 129957692, 129964081, 129964121, 129968576, 129968577, 129972410, 129972618, 129973475, 129973840, 129980922.
  11H-14,15-EETA <=> 11,14,15-THETA. 11H-14,15-EETA + H2O <=> 11,14,15-THETA (R07045, EC 1.14.14.1). Catalysed by cytochrome P450 family 2 subfamily J: 129957692, 129964081, 129964121, 129968576, 129968577, 129972410, 129972618, 129973475, 129973840, 129980922.
  19(S)-HETE <=> Arachidonate. Arachidonate + [Reduced NADPH---hemoprotein reductase] + Oxygen <=> 19(S)-HETE + [Oxidized NADPH---hemoprotein reductase] + H2O (R07046, EC 1.14.14.1, 1.14.14.80, 1.14.14.-). Catalysed by cytochrome P450 family 2 subfamily E1: 129957670; cytochrome P450 family 2 subfamily J: 129957692, 129964081, 129964121, 129968576, 129968577, 129972410, 129972618, 129973475, 129973840, 129980922; long-chain fatty acid omega-monooxygenase: 129971735.
  9(10)-EpOME <=> Linoleate. Linoleate + Oxygen + NADPH + H+ <=> 9(10)-EpOME + NADP+ + H2O (R07055, EC 1.14.14.1, 1.14.14.-). Catalysed by cytochrome P450 family 2 subfamily E1: 129957670; cytochrome P450 family 2 subfamily J: 129957692, 129964081, 129964121, 129968576, 129968577, 129972410, 129972618, 129973475, 129973840, 129980922; cytochrome P450 family 3 subfamily A: 129960878, 129962540, 129962543, 129963531, 129964201, 129965449, 129965908, 129971418, 129971563, 129972418, 129980815, 129980816, 129980817, 129981114, 129981243, 129981249, 129981255, 129981719, 129981722, 129981723, 129990245, 129991480.
  12(13)-EpOME <=> Linoleate. Linoleate + Oxygen + NADPH + H+ <=> 12(13)-EpOME + NADP+ + H2O (R07056, EC 1.14.14.1, 1.14.14.-). Catalysed by cytochrome P450 family 2 subfamily E1: 129957670; cytochrome P450 family 2 subfamily J: 129957692, 129964081, 129964121, 129968576, 129968577, 129972410, 129972618, 129973475, 129973840, 129980922; cytochrome P450 family 3 subfamily A: 129960878, 129962540, 129962543, 129963531, 129964201, 129965449, 129965908, 129971418, 129971563, 129972418, 129980815, 129980816, 129980817, 129981114, 129981243, 129981249, 129981255, 129981719, 129981722, 129981723, 129990245, 129991480.
  1-(1-Alkenyl)-sn-glycero-3-phosphoethanolamine <=> O-1-Alk-1-enyl-2-acyl-sn-glycero-3-phosphoethanolamine. O-1-Alk-1-enyl-2-acyl-sn-glycero-3-phosphoethanolamine + H2O <=> 1-(1-Alkenyl)-sn-glycero-3-phosphoethanolamine + Carboxylate (R07379, EC 3.1.1.4). Catalysed by secretory phospholipase A2: 129957525, 129960889, 129963233, 129963234, 129963598, 129963626, 129966752, 129969297, 129971126, 129984238, 129991778; cytosolic phospholipase A2: 129964141; calcium-independent phospholipase A2: iPLA2-VIA.
  1-(1-Alkenyl)-sn-glycero-3-phosphoethanolamine <=> 1-(1-Alkenyl)-sn-glycerol. 1-(1-Alkenyl)-sn-glycero-3-phosphoethanolamine + H2O <=> 1-(1-Alkenyl)-sn-glycerol + Ethanolamine phosphate (R07380, EC 3.1.4.-). Catalysed by ectonucleotide pyrophosphatase/phosphodiesterase family member 6: 129960419, 129963808, 129964115, 129968645, 129973244, 129975964, 129979010.
  1-(1-Alkenyl)-sn-glycero-3-phosphoethanolamine <=> 1-(1-Alkenyl)-sn-glycero-3-phosphate. 1-(1-Alkenyl)-sn-glycero-3-phosphoethanolamine + H2O <=> 1-(1-Alkenyl)-sn-glycero-3-phosphate + Ethanolamine (R07388, EC 3.1.4.39). Catalysed by lysophospholipase D: 129968123.
  9-cis-Retinal <=> 9-cis-Retinoic acid. 9-cis-Retinal + NAD+ + H2O <=> 9-cis-Retinoic acid + NADH + H+ (R08385, EC 1.2.1.36). Catalysed by retinal dehydrogenase: 129966122, 129981373.
  9-cis-Retinol <=> 9-cis-Retinal. 9-cis-Retinol + NADP+ <=> 9-cis-Retinal + NADPH + H+ (R08383, EC 1.1.1.-). Catalysed by dehydrogenase/reductase SDR family member 4: Dhrs4; retinol dehydrogenase 12: 129963864, 129981020, 129984098, 129984406, 129984808, 129985138.
  N-Acetyl-D-galactosamine <=> N-Acetyl-alpha-D-galactosamine 1-phosphate. N-Acetyl-D-galactosamine + ATP <=> N-Acetyl-alpha-D-galactosamine 1-phosphate + ADP (R08967, EC 2.7.1.157). Catalysed by N-acetylgalactosamine kinase: Galk (129958141).
  Prostaglandin F2alpha <=> Prostaglandin H2. Thioredoxin + Prostaglandin H2 <=> Thioredoxin disulfide + Prostaglandin F2alpha (R09506, EC 1.11.1.20). Catalysed by prostamide/prostaglandin F2alpha synthase: 129968771.
  FADH2 <=> FAD. FAD + NADPH + H+ <=> FADH2 + NADP+ (R09520, EC 1.5.1.30). Catalysed by biliverdin reductase / flavin reductase: 129957424.
  Phosphatidylinositol-3,4,5-trisphosphate <=> 1-Phosphatidyl-1D-myo-inositol 3,4-bisphosphate. Phosphatidylinositol-3,4,5-trisphosphate + H2O <=> 1-Phosphatidyl-1D-myo-inositol 3,4-bisphosphate + Orthophosphate (R09827, EC 3.1.3.36). Catalysed by inositol polyphosphate 5-phosphatase INPP5B/F: Ocrl; inositol polyphosphate 5-phosphatase INPP5E: INPP5E; synaptojanin: Synj.
  Leukotriene C4 <=> Leukotriene D4. Leukotriene C4 + H2O <=> Leukotriene D4 + L-Glutamate (R09875, EC 3.4.19.14). Catalysed by gamma-glutamyltranspeptidase / glutathione hydrolase / leukotriene-C4 hydrolase: 129965446, 129976247.
  1D-chiro-Inositol <=> 1-Keto-D-chiro-inositol. 1D-chiro-Inositol + NAD+ <=> 1-Keto-D-chiro-inositol + NADH + H+ (R09951, EC 1.1.1.369). Catalysed by myo-inositol 2-dehydrogenase / D-chiro-inositol 1-dehydrogenase: 129988263, 129988718.
  2,3-Epoxymenaquinone <=> Menaquinol. 2,3-Epoxymenaquinone + Gla protein + H2O <=> Menaquinol + Gla protein precursor + CO2 + Oxygen (R09991, EC 4.1.1.90). Catalysed by vitamin K-dependent gamma-carboxylase: 129967621.
  2,3-Epoxymenaquinone <=> Menaquinone. 2,3-Epoxymenaquinone + Dithiothreitol <=> Menaquinone + Oxidized dithiothreitol + H2O (R09992, EC 1.17.4.4). Catalysed by vitamin-K-epoxide reductase (warfarin-sensitive): Vkor.
  Very-long-chain (3R)-3-hydroxyacyl-CoA <=> Very-long-chain 3-oxoacyl-CoA. Very-long-chain (3R)-3-hydroxyacyl-CoA + NADP+ <=> Very-long-chain 3-oxoacyl-CoA + NADPH + H+ (R10826, EC 1.1.1.330). Catalysed by 17beta-estradiol 17-dehydrogenase / very-long-chain 3-oxoacyl-CoA reductase: 129962950, 129963300.
  Very-long-chain (3R)-3-hydroxyacyl-CoA <=> Very-long-chain trans-2,3-dehydroacyl-CoA. Very-long-chain (3R)-3-hydroxyacyl-CoA <=> Very-long-chain trans-2,3-dehydroacyl-CoA + H2O (R10827, EC 4.2.1.134). Catalysed by very-long-chain (3R)-3-hydroxyacyl-CoA dehydratase: Hacd1 (129975092), Hacd2 (129984550).
  1-Phosphatidyl-1D-myo-inositol 3,5-bisphosphate <=> 1-Phosphatidyl-1D-myo-inositol 5-phosphate. 1-Phosphatidyl-1D-myo-inositol 3,5-bisphosphate + H2O <=> 1-Phosphatidyl-1D-myo-inositol 5-phosphate + Orthophosphate (R10928, EC 3.1.3.95). Catalysed by myotubularin-related protein 1/2: mtm (129959980); myotubularin-related protein 3/4: 129968678; myotubularin-related protein 6/7/8: Mtmr6 (129964291); myotubularin-related protein 14: EDTP (129988467).
  (S)-2-Aminobutanoate <=> 2-Oxobutanoate. (S)-2-Aminobutanoate + 2-Oxoglutarate <=> 2-Oxobutanoate + L-Glutamate (R10991, EC 2.6.1.42). Catalysed by branched-chain amino acid aminotransferase: Bcat, 129961585.
  (S)-2-Aminobutanoate <=> 2-Oxobutanoate. L-Alanine + 2-Oxobutanoate <=> Pyruvate + (S)-2-Aminobutanoate (R10992, EC 2.6.1.44). Catalysed by alanine-glyoxylate transaminase / (R)-3-amino-2-methylpropionate-pyruvate transaminase: 129959118.
  (S)-2-Aminobutanoate <=> gamma-L-Glutamyl-L-2-aminobutyrate. ATP + L-Glutamate + (S)-2-Aminobutanoate <=> ADP + Orthophosphate + gamma-L-Glutamyl-L-2-aminobutyrate (R10993, EC 6.3.2.2). Catalysed by glutamate---cysteine ligase catalytic subunit: Gclc; glutamate---cysteine ligase regulatory subunit: Gclm.
  gamma-L-Glutamyl-L-2-aminobutyrate <=> Ophthalmate. ATP + gamma-L-Glutamyl-L-2-aminobutyrate + Glycine <=> ADP + Orthophosphate + Ophthalmate (R10994, EC 6.3.2.3). Catalysed by glutathione synthase: 129963218.
  1-Phosphatidyl-1D-myo-inositol 3,5-bisphosphate <=> 1-Phosphatidyl-1D-myo-inositol 3-phosphate. 1-Phosphatidyl-1D-myo-inositol 3,5-bisphosphate + H2O <=> 1-Phosphatidyl-1D-myo-inositol 3-phosphate + Orthophosphate (R12124, EC 3.1.3.-). Catalysed by phosphatidylinositol 3,5-bisphosphate 5-phosphatase: FIG4 (129975849).
  Polyprenol <=> Dolichol. Dolichol + NADP+ <=> Polyprenol + NADPH + H+ (R12299, EC 1.3.1.94). Catalysed by 3-oxo-5-alpha-steroid 4-dehydrogenase 3 / polyprenol reductase: 129969636.
  Dolichol <=> Dolichyl phosphate. CTP + Dolichol <=> CDP + Dolichyl phosphate (R01018, EC 2.7.1.108). Catalysed by dolichol kinase: Dolk (129961948).
  Dolichol <=> Dolichal. Dolichol + NADP+ <=> Dolichal + NADPH + H+ (R13403, EC 1.1.1.441). Catalysed by polyprenol dehydrogenase [NAD(P)H]: 129975862.
  Dolichal <=> ditrans,polycis-Polyprenal. Dolichal + NADP+ <=> ditrans,polycis-Polyprenal + NADPH + H+ (R13444, EC 1.3.1.94). Catalysed by 3-oxo-5-alpha-steroid 4-dehydrogenase 3 / polyprenol reductase: 129969636.
  C22972 <=> C22966 + Hexadecanoic acid. C22972 + H2O <=> C22966 + Hexadecanoic acid (R12687, EC 3.-.-.-). Catalysed by GPI inositol-deacylase: 129987532.
  C22966 <=> C22967. C22966 + H2O <=> C22967 + Unsaturated fatty acid (R13395, EC 3.1.1.-). Catalysed by post-GPI attachment to proteins factor 3: PGAP3.
  Polyprenol <=> ditrans,polycis-Polyprenal. Polyprenol + NAD+ <=> ditrans,polycis-Polyprenal + NADH + H+ (R13402, EC 1.1.1.441). Catalysed by polyprenol dehydrogenase [NAD(P)H]: 129975862.
  Acyl-[acyl-carrier protein] + Malonyl-[acyl-carrier protein] <=> 3-Oxoacyl-[acyl-carrier protein] + CO2 + Acyl-carrier protein (R02768, EC 2.3.1.179). Catalysed by 3-oxoacyl-[acyl-carrier-protein] synthase II: 129968912.

## Other genes on the map
  RFeSP (129988312): cytochrome b-c1 complex subunit Rieske, mitochondrial-like [K00411; EC 7.1.1.8]
  CYTB (19591990): cytochrome b [K00412]
  Cyt-c1 (129968639): cytochrome c1, heme protein, mitochondrial-like [K00413]
  UQCR-C2 (129968746): cytochrome b-c1 complex subunit 2, mitochondrial-like [K00415]
  129981856: cytochrome b-c1 complex subunit 6, mitochondrial-like [K00416]
  UQCR-Q (129962664): cytochrome b-c1 complex subunit 8-like [K00418]
  129962241: delta(9)-fatty-acid desaturase fat-7-like [K00507; EC 1.14.19.1]
  129966720: acyl-CoA Delta12-desaturase-like isoform X1 [K00507; EC 1.14.19.1]
  129966857: acyl-CoA Delta-9 desaturase-like [K00507; EC 1.14.19.1]
  129971821: acyl-CoA desaturase-like [K00507; EC 1.14.19.1]
  129975061: acyl-CoA Delta(11) desaturase-like isoform X1 [K00507; EC 1.14.19.1]
  129975069: acyl-CoA Delta-9 desaturase-like [K00507; EC 1.14.19.1]
  129975151: acyl-CoA Delta-9 desaturase-like [K00507; EC 1.14.19.1]
  129975718: acyl-CoA Delta12-desaturase-like [K00507; EC 1.14.19.1]
  129975842: acyl-CoA Delta-9 desaturase-like isoform X1 [K00507; EC 1.14.19.1]
  129975942: acyl-CoA Delta12-desaturase-like [K00507; EC 1.14.19.1]
  129977113: stearoyl-CoA desaturase 5-like [K00507; EC 1.14.19.1]
  Hsepi (129960790): D-glucuronyl C5-epimerase B-like [K01793; EC 5.1.3.17]
  129975872: ATP synthase subunit b, mitochondrial-like [K02127]
  ATPsynC (129966738): ATP synthase lipid-binding protein, mitochondrial-like [K02128]
  ATPsynE (129965858): ATP synthase subunit e, mitochondrial-like [K02129]
  ATPsynF (129968999): putative ATP synthase subunit f, mitochondrial [K02130]
  129989328: ATP synthase-coupling factor 6, mitochondrial-like [K02131]
  blw (129969138): ATP synthase subunit alpha, mitochondrial-like [K02132]
  ATPsynbeta (129988118): ATP synthase subunit beta, mitochondrial [K02133; EC 7.1.2.2]
  ATPsyndelta (129958905): ATP synthase subunit delta, mitochondrial-like [K02134]
  ATPsyngamma (129981663): ATP synthase subunit gamma, mitochondrial-like [K02136]
  ATPsynO (129972407): ATP synthase subunit O, mitochondrial-like [K02137]
  129984837: ATP synthase subunit d, mitochondrial-like [K02138]
  129980542: ATP synthase subunit g, mitochondrial-like [K02140]
  129962844: V-type proton ATPase subunit H-like [K02144]
  VhaSFD (129975234): V-type proton ATPase subunit H-like isoform X1 [K02144]
  129968593: V-type proton ATPase catalytic subunit A [K02145; EC 7.1.2.2]
  VhaAC39-1 (129963077): V-type proton ATPase subunit d 1 [K02146]
  Vha55 (129955014): V-type proton ATPase subunit B [K02147]
  Vha44 (129957391): V-type proton ATPase subunit C-like [K02148]
  129957159: V-type proton ATPase subunit D 1-like [K02149]
  129980752: V-type proton ATPase subunit D 1-like [K02149]
  Vha26 (129989242): V-type proton ATPase subunit E-like [K02150]
  Vha14-1 (129972976): V-type proton ATPase subunit F-like [K02151]
  129957638: V-type proton ATPase subunit G-like [K02152]
  129967140: V-type proton ATPase subunit G-like [K02152]
  129984394: V-type proton ATPase subunit e 2-like [K02153]
  Vha100-1 (129963644): V-type proton ATPase 116 kDa subunit a 1-like isoform X1 [K02154]
  129980813: V-type proton ATPase 116 kDa subunit a 1-like isoform X1 [K02154]
  129958663: V-type proton ATPase 16 kDa proteolipid subunit c-like [K02155]
  129962187: V-type proton ATPase 16 kDa proteolipid subunit c-like [K02155]
  129968217: V-type proton ATPase 16 kDa proteolipid subunit c-like [K02155]
  COX1 (19591993): cytochrome c oxidase subunit 1 [K02256; EC 7.1.1.9]
  Cox11 (129975967): cytochrome c oxidase assembly protein COX11, mitochondrial-like [K02258]
  Cox17 (129963289): cytochrome c oxidase copper chaperone-like [K02260]
  129959119: LOW QUALITY PROTEIN: cytochrome c oxidase subunit 3-like [K02262]
  COX3 (19591997): cytochrome c oxidase subunit III [K02262]
  129975945: uncharacterized protein LOC129975945 isoform X1 [K02263]
  129981692: cytochrome c oxidase subunit 4 isoform 1, mitochondrial-like [K02263]
  COX5A (129963431): cytochrome c oxidase subunit 5A, mitochondrial-like [K02264]
  129984175: cytochrome c oxidase subunit 5B, mitochondrial-like [K02265]
  129977990: cytochrome c oxidase subunit 6A1, mitochondrial-like [K02266]
  COX6B (129969699): cytochrome c oxidase subunit 6B1-like [K02267]
  129957072: cytochrome c oxidase subunit 6C-like [K02268]
  129960107: cytochrome c oxidase subunit 7A1, mitochondrial-like [K02270]
  Oscillin (129962704): glucosamine-6-phosphate isomerase 2-like [K02564; EC 3.5.99.6]
  sfl (129988090): bifunctional heparan sulfate N-deacetylase/N-sulfotransferase-like [K02577; EC 3.5.1.-, 2.8.2.8]
  129988678: acetyl-coenzyme A transporter 1-like isoform X1 [K03372; EC 2.3.1.-]
  129966677: V-type proton ATPase 21 kDa proteolipid subunit c''-like [K03661]
  129960488: uncharacterized protein LOC129960488 [K03662]
  129984664: uncharacterized protein LOC129984664 isoform X1 [K03885; EC 1.6.5.9]
  ND-18 (129981144): NADH dehydrogenase [ubiquinone] iron-sulfur protein 4, mitochondrial-like [K03937]
  ND-15 (129973051): NADH dehydrogenase [ubiquinone] iron-sulfur protein 5-like [K03938]
  ND-13A (129965755): NADH dehydrogenase [ubiquinone] iron-sulfur protein 6, mitochondrial-like [K03939]
  129958645: NADH dehydrogenase [ubiquinone] 1 alpha subcomplex subunit 2-like [K03946]
  129970239: NADH dehydrogenase [ubiquinone] 1 alpha subcomplex subunit 2-like [K03946]
  ND-MLRQ (129977207): cytochrome c oxidase subunit NDUFA4-like [K03948]
  ND-13B (129963228): NADH dehydrogenase [ubiquinone] 1 alpha subcomplex subunit 5-like [K03949]
  ND-B14 (129988441): NADH dehydrogenase [ubiquinone] 1 alpha subcomplex subunit 6-like [K03950]
  129960311: NADH dehydrogenase [ubiquinone] 1 alpha subcomplex subunit 7-like [K03951]
  ND-19 (129960062): NADH dehydrogenase [ubiquinone] 1 alpha subcomplex subunit 8-like [K03952]
  ND-39 (129989371): NADH dehydrogenase [ubiquinone] 1 alpha subcomplex subunit 9, mitochondrial-like [K03953]
  129969433: NADH dehydrogenase [ubiquinone] 1 alpha subcomplex subunit 10, mitochondrial-like [K03954]
  129956418: acyl carrier protein, mitochondrial-like [K03955]
  129988502: acyl carrier protein, mitochondrial-like [K03955]
  ND-B14.7 (129984495): NADH dehydrogenase [ubiquinone] 1 alpha subcomplex subunit 11-like [K03956]
  129961556: NADH dehydrogenase [ubiquinone] 1 beta subcomplex subunit 2, mitochondrial-like [K03958]
  ND-B12 (129968885): NADH dehydrogenase [ubiquinone] 1 beta subcomplex subunit 3-like [K03959]
  ND-B15 (129976107): uncharacterized protein LOC129976107 [K03960]
  ND-SGDH (129973056): NADH dehydrogenase [ubiquinone] 1 beta subcomplex subunit 5, mitochondrial-like [K03961]
  ND-B17 (129984203): NADH dehydrogenase [ubiquinone] 1 beta subcomplex subunit 6-like [K03962]
  ND-B18 (129975896): NADH dehydrogenase [ubiquinone] 1 beta subcomplex subunit 7-like [K03963]
  ND-ASHI (129968142): NADH dehydrogenase [ubiquinone] 1 beta subcomplex subunit 8, mitochondrial-like [K03964]
  ND-B22 (129988037): NADH dehydrogenase [ubiquinone] 1 beta subcomplex subunit 9-like [K03965]
  ND-PDSW (129968154): NADH dehydrogenase [ubiquinone] 1 beta subcomplex subunit 10-like [K03966]
  ND-B14.5B (129972666): NADH dehydrogenase [ubiquinone] 1 subunit C2-like [K03968]
  129962119: glycosylphosphatidylinositol anchor attachment 1 protein-like [K05289]
  129976570: glycosylphosphatidylinositol anchor attachment 1 protein-like [K05289]
  129981798: GPI-anchor transamidase-like [K05290]
  PIG-S (129990572): GPI transamidase component PIG-S-like [K05291]
  PIG-T (129963571): GPI transamidase component PIG-T-like [K05292]
  PIG-U (129971069): phosphatidylinositol glycan anchor biosynthesis class U protein-like [K05293]
  129987886: cytochrome c-like [K08738]
  NP15.6 (129988509): NADH dehydrogenase [ubiquinone] 1 beta subcomplex subunit 11, mitochondrial-like [K11351]
  ND-B17.2 (129967101): probable NADH dehydrogenase [ubiquinone] 1 alpha subcomplex subunit 12 [K11352]
  ND-B16.6 (129981271): NADH dehydrogenase [ubiquinone] 1 alpha subcomplex subunit 13-like [K11353]
  129960684: uncharacterized protein LOC129960684 [K13997]
  129954523: cytochrome P450 307a1-like [K14939]
  129968615: 6-phosphofructo-2-kinase/fructose-2, 6-bisphosphatase-like isoform X1 [K19029; EC 2.7.1.105, 3.1.3.46]
  129980842: 6-phosphofructo-2-kinase/fructose-2, 6-bisphosphatase-like [K19029; EC 2.7.1.105, 3.1.3.46]
  129960890: aromatic-L-amino-acid decarboxylase-like [K22329; EC 4.1.1.25]
  129962910: tyrosine decarboxylase-like [K22329; EC 4.1.1.25]

## Modules complete in this genome
  Serine biosynthesis, glycerate-3P => serine (M00020)
  GABA (gamma-Aminobutyrate) shunt (M00027)
  C10-C20 isoprenoid biosynthesis, non-plant eukaryotes (M00367)
  Methionine degradation (M00035)
  Ubiquinone biosynthesis, eukaryotes, 4-hydroxybenzoate + polyprenyl-PP => ubiquinone (M00128)
  Pyrimidine degradation, uracil => beta-alanine, thymine => 3-aminoisobutanoate (M00046)
  De novo purine biosynthesis, PRPP + glutamine => IMP (M00048)
  Adenine ribonucleotide biosynthesis, IMP => ADP,ATP (M00049)
  Guanine ribonucleotide biosynthesis, IMP => GDP,GTP (M00050)
  Pyrimidine ribonucleotide biosynthesis, UMP => UDP/UTP,CDP/CTP (M00052)
  Inositol phosphate metabolism, PI=> PIP2 => Ins(1,4,5)P3 => Ins(1,3,4,5)P4 (M00130)
  Inositol phosphate metabolism, Ins(1,3,4)P3 => phytate (M00132)
  Polyamine biosynthesis, arginine => ornithine => putrescine (M00134)
  Deoxyribonucleotide biosynthesis, ADP/GDP/CDP/UDP => dATP/dGTP/dCTP/dUTP (M00053)
  Methionine salvage pathway (M00034)
  beta-Oxidation, acyl-CoA synthesis (M00086)
  C1-unit interconversion, eukaryotes (M00141)
  N-glycan precursor biosynthesis (M00055)
  Glycosaminoglycan biosynthesis, linkage tetrasaccharide (M00057)
  Glycosaminoglycan biosynthesis, chondroitin sulfate backbone (M00058)
  Glycosaminoglycan biosynthesis, heparan sulfate backbone (M00059)
  Cysteine biosynthesis, homocysteine + serine => cysteine (M00338)
  Tyrosine degradation, tyrosine => homogentisate (M00044)
  Histidine degradation, histidine => N-formiminoglutamate => glutamate (M00045)
  NADH dehydrogenase (ubiquinone) Fe-S protein/flavoprotein complex, mitochondria (M00143)
  Succinate dehydrogenase (ubiquinone) (M00148)
  Citrate cycle, first carbon oxidation, oxaloacetate => 2-oxoglutarate (M00010)
  Citrate cycle, second carbon oxidation, 2-oxoglutarate => oxaloacetate (M00011)
  Glycolysis, core module involving three-carbon compounds (M00002)
  Gluconeogenesis, oxaloacetate => fructose-6P (M00003)
  Pentose phosphate pathway (Pentose phosphate cycle) (M00004)
  PRPP biosynthesis, ribose-5P => PRPP (M00005)
  Pentose phosphate pathway, oxidative phase, glucose-6P => ribulose-5P (M00006)
  Glycolysis (Embden-Meyerhof pathway), glucose => pyruvate (M00001)
  Glutathione biosynthesis, glutamate => glutathione (M00118)
  Fatty acid elongation in endoplasmic reticulum (M00415)
  Pentose phosphate pathway, non-oxidative phase, fructose-6P => ribose-5P (M00007)
  Citrate cycle (TCA cycle, Krebs cycle) (M00009)
  Proline biosynthesis, glutamate => proline (M00015)
  Coenzyme A biosynthesis, pantothenate => CoA (M00120)
  C5 isoprenoid biosynthesis, mevalonate pathway (M00095)
  Acylglycerol degradation (M00098)
  Sphingosine biosynthesis (M00099)
  Sphingosine degradation (M00100)
  Propanoyl-CoA metabolism, propanoyl-CoA => succinyl-CoA (M00741)
  Cytochrome bc1 complex respiratory unit (M00151)
  UDP-Glc biosynthesis, Glc => UDP-Glc (M00549)
  Glycine cleavage system (M00621)
  Galactose degradation, Leloir pathway, galactose => alpha-D-glucose-1P (M00632)
  UDP-Gal biosynthesis, Gal => UDP-Gal (M00554)
  N-glycosylation by oligosaccharyltransferase (M00072)
  N-glycan precursor trimming (M00073)
  V-type ATPase, eukaryotes (M00160)
  Keratan sulfate degradation (M00079)
  Fatty acid biosynthesis, initiation (M00082)
  Fatty acid biosynthesis, elongation (M00083)
  Pyruvate oxidation, pyruvate => acetyl-CoA (M00307)
  Fatty acid elongation in mitochondria (M00085)
  beta-Oxidation (M00087)
  Triacylglycerol biosynthesis (M00089)
  Phosphatidylcholine (PC) biosynthesis, choline => PC (M00090)
  Phosphatidylethanolamine (PE) biosynthesis, ethanolamine => PE (M00092)
  Ceramide biosynthesis (M00094)
  beta-Oxidation, peroxisome, VLCFA (M00861)
  Heme biosynthesis, animals and fungi, glycine => heme (M00868)
  Tetrahydrobiopterin biosynthesis, GTP => BH4 (M00842)
  Glycogen degradation, glycogen => glucose-6P (M00855)
  Lipoic acid biosynthesis, eukaryotes, octanoyl-ACP => dihydrolipoyl-H (M00882)
  Lipoic acid biosynthesis, animals and bacteria, octanoyl-ACP => dihydrolipoyl-H => dihydrolipoyl-E2 (M00883)
  UDP-GlcNAc biosynthesis, eukaryotes, Fru-6P => UDP-GlcNAc (M00892)
  O-glycan biosynthesis, mannose type (core M3) (M00872)
  Pyrimidine deoxyribonucleotide biosynthesis, UDP => dTTP (M00938)
  Proline degradation, proline => glutamate (M00970)
  Proline metabolism (M00972)
  Betaine metabolism, animals, betaine => glycine (M00974)
  GDP-L-Fuc biosynthesis, GDP-Man => GDP-L-Fuc (M01016)
  GPI-anchor remodeling (M00983)
  UDP-GlcNAc biosynthesis, GlcNAc => UDP-GlcNAc (M01003)
  GDP-Man biosynthesis, Man => GDP-Man (M01015)
  GDP-L-Fuc biosynthesis, L-Fuc => GDP-L-Fuc (M01001)
  GDP-Man biosynthesis, Fru-6P => GDP-Man (M01000)

## Related pathways
  Glycolysis / Gluconeogenesis; Citrate cycle (TCA cycle); Pentose phosphate pathway; Pentose and glucuronate interconversions; Fructose and mannose metabolism; Galactose metabolism; Ascorbate and aldarate metabolism; Fatty acid biosynthesis; Fatty acid elongation; Fatty acid degradation; Steroid biosynthesis; Ubiquinone and other terpenoid-quinone biosynthesis; Oxidative phosphorylation; Arginine biosynthesis; Purine metabolism; Pyrimidine metabolism; Alanine, aspartate and glutamate metabolism; Glycine, serine and threonine metabolism; Cysteine and methionine metabolism; Valine, leucine and isoleucine degradation; Valine, leucine and isoleucine biosynthesis; Lysine degradation; Arginine and proline metabolism; Histidine metabolism; Tyrosine metabolism; Phenylalanine metabolism; Tryptophan metabolism; Phenylalanine, tyrosine and tryptophan biosynthesis; beta-Alanine metabolism; Taurine and hypotaurine metabolism; Phosphonate and phosphinate metabolism; Selenocompound metabolism; D-Amino acid metabolism; Glutathione metabolism; Starch and sucrose metabolism; N-Glycan biosynthesis; Other glycan degradation; Mucin type O-glycan biosynthesis; Various types of N-glycan biosynthesis; Other types of O-glycan biosynthesis; Mannose type O-glycan biosynthesis; Amino sugar and nucleotide sugar metabolism; Glycosaminoglycan degradation; Glycosaminoglycan biosynthesis - chondroitin sulfate / dermatan sulfate; Glycosaminoglycan biosynthesis - heparan sulfate / heparin; Glycerolipid metabolism; Inositol phosphate metabolism; Glycosylphosphatidylinositol (GPI)-anchor biosynthesis; Glycerophospholipid metabolism; Ether lipid metabolism; Arachidonic acid metabolism; Linoleic acid metabolism; alpha-Linolenic acid metabolism; Sphingolipid metabolism; Glycosphingolipid biosynthesis - lacto and neolacto series; Glycosphingolipid biosynthesis - globo and isoglobo series; Glycosphingolipid biosynthesis - ganglio series; Pyruvate metabolism; Glyoxylate and dicarboxylate metabolism; Propanoate metabolism; Butanoate metabolism; One carbon pool by folate; Thiamine metabolism; Riboflavin metabolism; Vitamin B6 metabolism; Nicotinate and nicotinamide metabolism; Pantothenate and CoA biosynthesis; Biotin metabolism; Lipoic acid metabolism; Folate biosynthesis; Retinol metabolism; Porphyrin metabolism; Terpenoid backbone biosynthesis; Nitrogen metabolism; Sulfur metabolism; Metabolism of xenobiotics by cytochrome P450; Insect hormone biosynthesis; Drug metabolism - cytochrome P450; Drug metabolism - other enzymes; Biosynthesis of unsaturated fatty acids
